Glutamate metabolism in Salmonella enterica subsp enterica serovar Enteritidis str SL913
Subsystem of AGORA2 Salmonella enterica subsp enterica serovar Enteritidis str SL913, a genome-scale metabolic model of Salmonella enterica subsp enterica serovar Enteritidis str SL913, version 2.01. It holds 12 reactions and 19 genes.

1. D-Glutamate hydro-lyase (cyclizing)
   D-Glutamate ⇌ 5-Oxo-D-proline + H2O  (cytosol)
   Genes: SEEEL913_RS25230

2. glutamate racemase, EC 5.1.1.3
   D-Glutamate ⇌ L-glutamate  (cytosol)
   Genes: 925133.3.947.peg

3. L-Alanine Transaminase, EC 2.6.1.2
   2-Oxoglutarate + L-alanine ⇌ L-glutamate + Pyruvate  (cytosol)
   Genes: 925133.3.2848.peg

4. ATP:L-glutamate 1-phosphotransferase
   ATP + L-glutamate + H+ ⇌ ADP + L-Glutamyl 1-phosphate  (cytosol)
   Genes: SEEEL913_RS34795 or WP_000111274.1

5. Glutamine Synthetase, EC 6.3.1.2
   ATP + L-glutamate + Ammonium → ADP + L-glutamine + H+ + phosphate  (cytosol)
   Genes: 925133.3.807_18.peg

6. glutaminase, EC 1.4.1.13, 1.4.7.1, 3.5.1.2, 3.5.1.38, 4.3.3.6, 6.3.4.2, 6.3.5.2, 6.3.5.4, 6.3.5.5
   L-glutamine + H2O → L-glutamate + Ammonium  (cytosol)
   Genes: 925133.3.1674.peg

7. Glutamate Decarboxylase, EC 4.1.1.15
   L-glutamate + H+ → 4-Aminobutanoate + CO2  (cytosol)
   Genes: WP_000978691.1 or WP_001278580.1

8. 4-aminobutyrate transaminase, EC 2.6.1.19
   4-Aminobutanoate + 2-Oxoglutarate → L-glutamate + Succinic semialdehyde  (cytosol)
   Genes: SEEEL913_RS24775

9. L-Glutamate:NADP+ oxidoreductase (transaminating), EC 1.4.1.13
   2 L-glutamate + NADP+ ⇌ 2-Oxoglutarate + L-glutamine + H+ + NADPH  (cytosol)
   Genes: SEEEL913_RS42880 and (SEEEL913_RS42875 or SEEEL913_RS25175 or SEEEL913_RS28980)

10. glutamate synthase (NADH2), EC 1.4.1.13
   2-Oxoglutarate + L-glutamine + H+ + NADH → 2 L-glutamate + NAD+  (cytosol)
   Genes: 925133.3.1080_2.peg or 925133.3.4072_2.peg or 925133.3.4073_1.peg

11. 1-pyrroline-5-carboxylate dehydrogenase, EC 1.5.1.12
   1-Pyrroline-5-carboxylate + 2 H2O + NAD+ → L-glutamate + H+ + NADH  (cytosol)
   Genes: SEEEL913_RS47180 or SEEEL913_RS44375

12. 1-pyrroline-5-carboxylate dehydrogenase, EC 1.5.1.12
   L-Glutamate 5-semialdehyde + H2O + NAD+ → L-glutamate + 2 H+ + NADH  (cytosol)
   Genes: SEEEL913_RS44375 or SEEEL913_RS47180